One subsystem of AGORA2 Escherichia coli DEC7C, a genome-scale metabolic model of Escherichia coli DEC7C, version 2.01: 10 reactions and 6 genes.

1. N-Acetyl-D-galactosaminyl-(N-acetylneuraminyl)-D-galactosyl-D-glucosylceramide Hydrolase
   N-Acetyl-D-galactosaminyl-1,4-beta-N-acetylneuraminyl-2,3-alpha-D- galactosyl-1,4-beta-D-glucosylceramide + H2O <=> N-acetylneuraminate + GA2  (cytosol)
   Genes: WP_000871517.1

2. (N-Acetylneuraminyl)-D-galactosyl-D-glucosylceramide hydrolase
   beta-D-Galactosyl-1,4-beta-D-glucosylceramide + N-acetylneuraminate <=> alpha-N-acetylneuraminosyl-(2->3)-beta-D-galactosyl-(1->4)-beta-D-glucosylceramide(1-) + H2O  (cytosol)
   Genes: WP_000871517.1

3. beta-D-Galactosyl-1,4-beta-D-glucosylceramide galactohydrolase
   beta-D-Galactosyl-1,4-beta-D-glucosylceramide + H2O <=> D-Galactose + D-glucosyl-N-acylsphingosine  (cytosol)
   Genes: ECDEC7C_RS21970

4. beta-D-Galactosyl-1,4-beta-D-glucosylceramide galactohydrolase
   beta-D-Galactosyl-1,4-beta-D-glucosylceramide + H2O <=> beta D-Galactose + D-glucosyl-N-acylsphingosine  (cytosol)
   Genes: ECDEC7C_RS21970

5. Sialidase, Cytosol (Neu2)
   N-acetylneuraminosyl-D-galactosyl-N-acetyl-D-galactosaminyl-(N-acetylneuraminosyl)-D-galactosyl-D-glucosylceramide dianion + H2O => N-acetylneuraminate + ganglioside GM1  (cytosol)
   Genes: WP_000871517.1

6. Serine C-Palmitoyltransferase, EC 2.3.1.50
   H+ + Palmitoyl-CoA (n-C16:0CoA) + L-serine => (2S)-1-hydroxy-3-oxooctadecan-2-aminium + CO2 + CoA  (cytosol)
   Genes: WP_000184821.1

7. S-Adenosyl-L-Methionine:Methylethanolamine Phosphate N-Methyltransferase, EC 2.1.1.103
   N-methylethanolaminium phosphate(1-) + S-Adenosyl-L-methionine <=> Phosphodimethylethanolamine + S-Adenosyl-L-homocysteine + 2 H+  (cytosol)
   Genes: WP_000139062.1

8. S-Adenosyl-L-Methionine:Phosphodimethylethanolamine N-Methyltransferase, EC 2.1.1.103
   Phosphodimethylethanolamine + S-Adenosyl-L-methionine <=> S-Adenosyl-L-homocysteine + choline phosphate(1-)  (cytosol)
   Genes: WP_000139062.1

9. Sphingomyelin Phosphodiesterase, EC 3.1.4.12
   H2O + sphingomyelin betaine => choline phosphate(1-) + N-acylsphingosine + H+  (cytosol)
   Genes: ECDEC7C_RS01610

10. Sphingomyelin Synthase (Homo Sapiens)
   N-acylsphingosine + Phosphatidylcholine => diglyceride + sphingomyelin betaine  (cytosol)
   Genes: WP_000461657.1

Subsystem: Sphingolipid metabolism